Pathway: Biotin metabolism - Sphingopyxis sp. OPL5
KEGG pathway spog00780
Organism: Sphingopyxis sp. OPL5 (Prokaryotes > Bacteria > Alphaproteobacteria > Sphingopyxis)
Genes are placed on KEGG's reference pathway by orthology. The organism may not use every step.
Only part of this genome's gene assignments is listed here.
Class: Metabolism > Metabolism of cofactors and vitamins

Biotin (vitamin H or vitamin B7) is the essential cofactor of biotin-dependent carboxylases, such as pyruvate carboxylase and acetyl-CoA carboxylase. Mammals cannot synthesize biotin, while in bacteria, fungi, and plants it is synthesized from pimelate thioester through different pathways. In E. coli and many organisms, pimelate thioester is derived from malonyl-ACP. The pathway starts with the methylation to malonyl-ACP methyl ester, followed by the fatty acid chain elongation cycle to form pimeloyl-ACP methyl ester, which is then demethylated to form pimeloyl-ACP. Pimeloyl-ACP is converted to biotin through the final four steps in the biotin bicyclic ring assembly, which are conserved among biotin-producing organisms. In B. subtilis, biotin is derived from pimeloyl-ACP formed by oxidative cleavage of long-chain acyl-ACPs. Some bacteria synthesize biotin from pimeloyl-CoA derived from pimelate. Biotin is covalently attached to biotin-dependent carboxylase by biotin protein ligase, also known as holocarboxylase synthase in mammals, to form an active holocarboxylase. After degradation of the biotinylated carboxylase into biocytin, it is further degraded by biotinidase to release free biotin, which is recycled in holocarboxylase synthesis. Biotin is catabolized by beta-oxidation of the valeric acid side chain or oxidation of sulfur in the heterocyclic ring.

## Biotin biosynthesis, pimeloyl-ACP/CoA => biotin (module M00123, complete in this genome)
(1) Pimeloyl-[acyl-carrier protein] => 8-Amino-7-oxononanoate. Reaction R10124.
(2) New starting compound: Pimeloyl-CoA => 8-Amino-7-oxononanoate. Reaction R03210.
(3) 8-Amino-7-oxononanoate => 7,8-Diaminononanoate. S-Adenosyl-L-methionine + 8-Amino-7-oxononanoate <=> S-Adenosyl-4-methylthio-2-oxobutanoate + 7,8-Diaminononanoate (R03231, EC 2.6.1.62). Catalysed by adenosylmethionine---8-amino-7-oxononanoate aminotransferase: EEB18_003215.
(4) 7,8-Diaminononanoate => Dethiobiotin. ATP + 7,8-Diaminononanoate + CO2 <=> ADP + Orthophosphate + Dethiobiotin (R03182, EC 6.3.3.3). Catalysed by dethiobiotin synthetase: bioD (EEB18_003210).
(5) Dethiobiotin => Biotin. Dethiobiotin + Sulfur donor + 2 S-Adenosyl-L-methionine + 2 e- + 2 H+ <=> Biotin + 2 L-Methionine + 2 5'-Deoxyadenosine (R01078, EC 2.8.1.6). Catalysed by biotin synthase: bioB (EEB18_020510).

## Pimeloyl-ACP biosynthesis, BioC-BioH pathway, malonyl-ACP => pimeloyl-ACP (module M00572, partly present)
(1) Malonyl-[acyl-carrier protein] => Malonyl-[acp] methyl ester. Reaction R09543.
(2) Malonyl-[acp] methyl ester => 3-Ketoglutaryl-[acp] methyl ester. Malonyl-[acp] methyl ester + Malonyl-[acyl-carrier protein] <=> 3-Ketoglutaryl-[acp] methyl ester + CO2 + Acyl-carrier protein (R10115, EC 2.3.1.179). Catalysed by 3-oxoacyl-[acyl-carrier-protein] synthase II: fabF (EEB18_004335).
(3) 3-Ketoglutaryl-[acp] methyl ester => 3-Hydroxyglutaryl-[acp] methyl ester. 3-Ketoglutaryl-[acp] methyl ester + NADPH + H+ <=> 3-Hydroxyglutaryl-[acp] methyl ester + NADP+ (R10116, EC 1.1.1.100). Catalysed by 3-oxoacyl-[acyl-carrier protein] reductase: EEB18_007535.
(4) 3-Hydroxyglutaryl-[acp] methyl ester => Enoylglutaryl-[acp] methyl ester. 3-Hydroxyglutaryl-[acp] methyl ester <=> Enoylglutaryl-[acp] methyl ester + H2O (R10117, EC 4.2.1.59). Catalysed by 3-hydroxyacyl-[acyl-carrier-protein] dehydratase: fabZ (EEB18_016880).
(5) Enoylglutaryl-[acp] methyl ester => Glutaryl-[acp] methyl ester. Enoylglutaryl-[acp] methyl ester + NADPH + H+ <=> Glutaryl-[acp] methyl ester + NADP+ (R10118, EC 1.3.1.10). Catalysed by enoyl-[acyl-carrier protein] reductase I: fabI (EEB18_005010).
(6) Glutaryl-[acp] methyl ester => 3-Ketopimeloyl-[acp] methyl ester. Glutaryl-[acp] methyl ester + Malonyl-[acyl-carrier protein] <=> 3-Ketopimeloyl-[acp] methyl ester + CO2 + Acyl-carrier protein (R10119, EC 2.3.1.179). Catalysed by 3-oxoacyl-[acyl-carrier-protein] synthase II: fabF.
(7) 3-Ketopimeloyl-[acp] methyl ester => 3-Hydroxypimeloyl-[acp] methyl ester. 3-Ketopimeloyl-[acp] methyl ester + NADPH + H+ <=> 3-Hydroxypimeloyl-[acp] methyl ester + NADP+ (R10120, EC 1.1.1.100). Catalysed by 3-oxoacyl-[acyl-carrier protein] reductase: EEB18_007535.
(8) 3-Hydroxypimeloyl-[acp] methyl ester => Enoylpimeloyl-[acp] methyl ester. 3-Hydroxypimeloyl-[acp] methyl ester <=> Enoylpimeloyl-[acp] methyl ester + H2O (R10121, EC 4.2.1.59). Catalysed by 3-hydroxyacyl-[acyl-carrier-protein] dehydratase: fabZ.
(9) Enoylpimeloyl-[acp] methyl ester => Pimeloyl-[acyl-carrier protein] methyl ester. Enoylpimeloyl-[acp] methyl ester + NADPH + H+ <=> Pimeloyl-[acyl-carrier protein] methyl ester + NADP+ (R10122, EC 1.3.1.10). Catalysed by enoyl-[acyl-carrier protein] reductase I: fabI.
(10) Pimeloyl-[acyl-carrier protein] methyl ester => Pimeloyl-[acyl-carrier protein]. Reaction R09725.

## Further reactions
8-Amino-7-(carboxyamino)nonanoate => Dethiobiotin. 8-Amino-7-(carboxyamino)nonanoate + ATP <=> Dethiobiotin + ADP + Orthophosphate (R12934, EC 6.3.3.3). Catalysed by dethiobiotin synthetase: bioD.

## Modules complete in this genome
Biotin biosynthesis, pimeloyl-ACP/CoA => biotin (M00123)
